Galactose metabolism in an organism or community that the file does not name
Subsystem of SRR9205540.asm1 (Gibbons-Lab/2021_microbiome_course_data), a genome-scale metabolic model of an organism or community that the file does not name. It holds 4 reactions and 3 genes.
The model file names no subsystems; reactions are grouped by the subsystem or pathway that their identifiers have in BiGG, VMH, KEGG or MetaCyc, so a group may be only a fragment of its pathway.

1. CT6PT
   CTP + D-Tagatose 6-phosphate => CDP + H+ + D-Tagatose 1,6-biphosphate  (cytosol)
   Genes: k141_19_118

2. Aldose 1-epimerase (galactose) (GALM2), EC 5.1.3.3
   Beta D-Galactose => D-Galactose  (cytosol)
   Genes: k141_34_22

3. Raffinose galactohydrolase (RAFGH), EC 3.2.1.22
   H2O + Raffinose => D-Galactose + Sucrose  (cytosol)
   Genes: k141_42_232

4. UT6PT
   D-Tagatose 6-phosphate + UTP => H+ + D-Tagatose 1,6-biphosphate + UDP  (cytosol)
   Genes: k141_19_118